Pentose and glucuronate interconversions in Lactobacillus delbrueckii subsp. bulgaricus
Subsystem of Lactobacillus delbrueckii subsp. bulgaricus strain DSM 20080 (Tjmoutinho/Lactobacillus), a genome-scale metabolic model of Lactobacillus delbrueckii subsp. bulgaricus. It holds 6 reactions and 6 genes.
The model file names no subsystems; reactions are grouped by the subsystem or pathway that their identifiers have in BiGG, VMH, KEGG or MetaCyc, so a group may be only a fragment of its pathway.

reaction | equation | compartment | EC | gene rule | PMID
D-xylose aldose-ketose-isomerase | Xylose <-> D-Lyxulose | cytosol | 5.3.1.5 | 1585_._24_._peg_._656 | -
UTP:alpha-D-glucose-1-phosphate uridylyltransferase | UTP + Glucose-1-phosphate <-> PPi + UDP-glucose | cytosol | 2.7.7.9 | 1585_._24_._peg_._525 | -
UDP-glucose:NAD+ 6-oxidoreductase | H2O + 2 NAD + UDP-glucose <-> 2 NADH + 3 H+ + UDPglucuronate | cytosol | 1.1.1.22 | 1585_._24_._peg_._1862 | -
L-Arabitol:NADP+ 1-oxidoreductase | NADP + L-Lyxitol <-> NADPH + H+ + L-Arabinose | cytosol | 1.1.1.21 | 1585_._24_._peg_._90 | -
L-Arabinose aldose-ketose-isomerase | L-Arabinose <-> L-Ribulose | cytosol | 5.3.1.4 | 1585_._24_._peg_._55 | -
L-xylulose 1-phosphate glycolaldehyde-lyase (glycerone-phosphate-forming) | L-Xylulose 1-phosphate <-> Glycerone-phosphate + Glycolaldehyde | cytosol | 4.1.2.19 | 1585_._24_._peg_._501 | -

Genes: 1585_._24_._peg_._1862, 1585_._24_._peg_._55, 1585_._24_._peg_._656, 1585_._24_._peg_._525, 1585_._24_._peg_._90, 1585_._24_._peg_._501